Pathway: Metabolic pathways - Anaerostipes caccae (part 3 of 6)
KEGG pathway acac01100
Organism: Anaerostipes caccae (Prokaryotes > Bacteria > Clostridia > Anaerostipes)
The steps and any description are KEGG's general ones. This genome's genes are matched to them by orthology.

## De novo purine biosynthesis, PRPP + glutamine => IMP (module M00048, partly present)
11. 1-(5'-Phosphoribosyl)-5-formamido-4-imidazolecarboxamide <=> IMP. IMP + H2O <=> 1-(5'-Phosphoribosyl)-5-formamido-4-imidazolecarboxamide (R01127, EC 3.5.4.10). Catalysed by phosphoribosylaminoimidazolecarboxamide formyltransferase / IMP cyclohydrolase: EYQ97_04855; IMP cyclohydrolase: EYQ97_04850.

## Riboflavin biosynthesis, plants and bacteria, GTP => riboflavin/FMN/FAD (module M00125, partly present)
1. GTP <=> 2,5-Diamino-6-(5-phospho-D-ribosylamino)pyrimidin-4(3H)-one. GTP + 4 H2O <=> Formate + 2,5-Diamino-6-(5-phospho-D-ribosylamino)pyrimidin-4(3H)-one + 2 Orthophosphate (R00425, EC 3.5.4.25). Catalysed by 3,4-dihydroxy 2-butanone 4-phosphate synthase / GTP cyclohydrolase II: EYQ97_13005.
2. 2,5-Diamino-6-(5-phospho-D-ribosylamino)pyrimidin-4(3H)-one <=> 5-Amino-6-(5'-phosphoribosylamino)uracil. 2,5-Diamino-6-(5-phospho-D-ribosylamino)pyrimidin-4(3H)-one + H2O <=> 5-Amino-6-(5'-phosphoribosylamino)uracil + Ammonia (R03459, EC 3.5.4.26). Catalysed by diaminohydroxyphosphoribosylaminopyrimidine deaminase / 5-amino-6-(5-phosphoribosylamino)uracil reductase: ribD (EYQ97_13015).
3. 5-Amino-6-(5'-phosphoribosylamino)uracil <=> 5-Amino-6-(5'-phospho-D-ribitylamino)uracil. 5-Amino-6-(5'-phospho-D-ribitylamino)uracil + NADP+ <=> 5-Amino-6-(5'-phosphoribosylamino)uracil + NADPH + H+ (R03458, EC 1.1.1.193). Catalysed by diaminohydroxyphosphoribosylaminopyrimidine deaminase / 5-amino-6-(5-phosphoribosylamino)uracil reductase: ribD.
4. 5-Amino-6-(5'-phospho-D-ribitylamino)uracil <=> 5-Amino-6-(1-D-ribitylamino)uracil. Reaction R07280. No gene is listed for this step.
5. New starting compound: D-Ribulose 5-phosphate <=> L-3,4-Dihydroxybutan-2-one 4-phosphate. D-Ribulose 5-phosphate <=> L-3,4-Dihydroxybutan-2-one 4-phosphate + Formate (R07281, EC 4.1.99.12). Catalysed by 3,4-dihydroxy 2-butanone 4-phosphate synthase / GTP cyclohydrolase II: EYQ97_13005.
6. 5-Amino-6-(1-D-ribitylamino)uracil + L-3,4-Dihydroxybutan-2-one 4-phosphate <=> 6,7-Dimethyl-8-(D-ribityl)lumazine. 5-Amino-6-(1-D-ribitylamino)uracil + L-3,4-Dihydroxybutan-2-one 4-phosphate <=> 6,7-Dimethyl-8-(D-ribityl)lumazine + 2 H2O + Orthophosphate (R04457, EC 2.5.1.78). Catalysed by 6,7-dimethyl-8-ribityllumazine synthase: EYQ97_13000.
7. 6,7-Dimethyl-8-(D-ribityl)lumazine <=> Riboflavin. 2 6,7-Dimethyl-8-(D-ribityl)lumazine <=> Riboflavin + 5-Amino-6-(1-D-ribitylamino)uracil (R00066, EC 2.5.1.9). Catalysed by riboflavin synthase: EYQ97_13010.
8. Riboflavin <=> FMN. ATP + Riboflavin <=> ADP + FMN (R00549, EC 2.7.1.26). Catalysed by riboflavin kinase / FMN adenylyltransferase: EYQ97_08445.
9. FMN <=> FAD. ATP + FMN <=> Diphosphate + FAD (R00161, EC 2.7.7.2). Catalysed by riboflavin kinase / FMN adenylyltransferase: EYQ97_08445.

## Thiamine biosynthesis, prokaryotes, AIR (+ DXP/tyrosine) => TMP/TPP (module M00127, partly present)
1. Sulfur-carrier protein <=> Adenylyl-[sulfur-carrier protein]. Sulfur-carrier protein + ATP <=> Adenylyl-[sulfur-carrier protein] + Diphosphate (R07459, EC 2.7.7.73). Catalysed by sulfur carrier protein ThiS adenylyltransferase: thiF (EYQ97_11230).
2. Adenylyl-[sulfur-carrier protein] <=> Thiocarboxy-[sulfur-carrier protein]. [Enzyme]-S-sulfanylcysteine + Adenylyl-[sulfur-carrier protein] + Reduced acceptor <=> AMP + Thiocarboxy-[sulfur-carrier protein] + [Enzyme]-cysteine + Acceptor (R07461, EC 2.8.1.4). Catalysed by tRNA uracil 4-sulfurtransferase: thiI (EYQ97_09975).
3. New starting compound: L-Tyrosine <=> Iminoglycine. L-Tyrosine + S-Adenosyl-L-methionine + Reduced acceptor <=> Iminoglycine + 4-Cresol + 5'-Deoxyadenosine + L-Methionine + Acceptor (R10246, EC 4.1.99.19). Catalysed by 2-iminoacetate synthase: hydG (EYQ97_03415), thiH (EYQ97_11220).
4. 1-Deoxy-D-xylulose 5-phosphate + Iminoglycine + Thiocarboxy-[sulfur-carrier protein] <=> 2-[(2R,5Z)-2-Carboxy-4-methylthiazol-5(2H)-ylidene]ethyl phosphate. 1-Deoxy-D-xylulose 5-phosphate + Iminoglycine + Thiocarboxy-[sulfur-carrier protein] <=> 2-[(2R,5Z)-2-Carboxy-4-methylthiazol-5(2H)-ylidene]ethyl phosphate + Sulfur-carrier protein + 2 H2O (R10247, EC 2.8.1.10). Catalysed by thiazole synthase: EYQ97_11225.
5. 2-[(2R,5Z)-2-Carboxy-4-methylthiazol-5(2H)-ylidene]ethyl phosphate <=> 2-(2-Carboxy-4-methylthiazol-5-yl)ethyl phosphate (R09977, EC 5.3.99.10). Catalysed by thiazole tautomerase (transcriptional regulator TenI): EYQ97_11215.
6. New starting compound: Aminoimidazole ribotide <=> 4-Amino-2-methyl-5-(phosphooxymethyl)pyrimidine. Aminoimidazole ribotide + S-Adenosyl-L-methionine <=> 4-Amino-2-methyl-5-(phosphooxymethyl)pyrimidine + 5'-Deoxyadenosine + L-Methionine + Formate + CO (R03472, EC 4.1.99.17). Catalysed by phosphomethylpyrimidine synthase: thiC (EYQ97_03380).
7. 4-Amino-2-methyl-5-(phosphooxymethyl)pyrimidine <=> 4-Amino-5-hydroxymethyl-2-methylpyrimidine diphosphate. Reaction R04509 (thiD), as in step 3 of module M00899.
8. 4-Amino-5-hydroxymethyl-2-methylpyrimidine diphosphate + 2-(2-Carboxy-4-methylthiazol-5-yl)ethyl phosphate <=> Thiamin monophosphate. 4-Amino-5-hydroxymethyl-2-methylpyrimidine diphosphate + 2-(2-Carboxy-4-methylthiazol-5-yl)ethyl phosphate <=> Thiamin monophosphate + Diphosphate + CO2 (R10712, EC 2.5.1.3). Catalysed by thiamine-phosphate pyrophosphorylase: thiE.
9. Thiamin monophosphate <=> Thiamin diphosphate. Reaction R00617. No gene is listed for this step.

## C5 isoprenoid biosynthesis, non-mevalonate pathway (module M00096, partly present)
1. D-Glyceraldehyde 3-phosphate + Pyruvate <=> 1-Deoxy-D-xylulose 5-phosphate. Pyruvate + D-Glyceraldehyde 3-phosphate <=> 1-Deoxy-D-xylulose 5-phosphate + CO2 (R05636, EC 2.2.1.7). Catalysed by 1-deoxy-D-xylulose-5-phosphate synthase: dxs (EYQ97_09620).
2. 1-Deoxy-D-xylulose 5-phosphate <=> 2-C-Methyl-D-erythritol 4-phosphate. 2-C-Methyl-D-erythritol 4-phosphate + NADP+ <=> 1-Deoxy-D-xylulose 5-phosphate + NADPH + H+ (R05688, EC 1.1.1.267). Catalysed by 1-deoxy-D-xylulose-5-phosphate reductoisomerase: EYQ97_08625.
3. 2-C-Methyl-D-erythritol 4-phosphate <=> 4-(Cytidine 5'-diphospho)-2-C-methyl-D-erythritol. 2-C-Methyl-D-erythritol 4-phosphate + CTP <=> 4-(Cytidine 5'-diphospho)-2-C-methyl-D-erythritol + Diphosphate (R05633, EC 2.7.7.60). Catalysed by 2-C-methyl-D-erythritol 4-phosphate cytidylyltransferase: ispD (EYQ97_02165).
4. 4-(Cytidine 5'-diphospho)-2-C-methyl-D-erythritol <=> 2-Phospho-4-(cytidine 5'-diphospho)-2-C-methyl-D-erythritol. 4-(Cytidine 5'-diphospho)-2-C-methyl-D-erythritol + ATP <=> 2-Phospho-4-(cytidine 5'-diphospho)-2-C-methyl-D-erythritol + ADP (R05634, EC 2.7.1.148). Catalysed by 4-diphosphocytidyl-2-C-methyl-D-erythritol kinase: EYQ97_00285.
5. 2-Phospho-4-(cytidine 5'-diphospho)-2-C-methyl-D-erythritol <=> 2-C-Methyl-D-erythritol 2,4-cyclodiphosphate. 2-Phospho-4-(cytidine 5'-diphospho)-2-C-methyl-D-erythritol <=> 2-C-Methyl-D-erythritol 2,4-cyclodiphosphate + CMP (R05637, EC 4.6.1.12). Catalysed by 2-C-methyl-D-erythritol 2,4-cyclodiphosphate synthase: EYQ97_12515.
6. 2-C-Methyl-D-erythritol 2,4-cyclodiphosphate <=> 1-Hydroxy-2-methyl-2-butenyl 4-diphosphate. 2-C-Methyl-D-erythritol 2,4-cyclodiphosphate + 2 Reduced ferredoxin <=> 1-Hydroxy-2-methyl-2-butenyl 4-diphosphate + H2O + 2 Oxidized ferredoxin (R08689, EC 1.17.7.1). Catalysed by (E)-4-hydroxy-3-methylbut-2-enyl-diphosphate synthase: EYQ97_08615. Alternatively: 1-Hydroxy-2-methyl-2-butenyl 4-diphosphate + H2O + Oxidized flavodoxin <=> 2-C-Methyl-D-erythritol 2,4-cyclodiphosphate + Reduced flavodoxin (R10859, EC 1.17.7.3). Catalysed by (E)-4-hydroxy-3-methylbut-2-enyl-diphosphate synthase: EYQ97_08615.
7. 1-Hydroxy-2-methyl-2-butenyl 4-diphosphate <=> Isopentenyl diphosphate. Reaction R05884. No gene is listed for this step.
8. Isopentenyl diphosphate <=> Dimethylallyl diphosphate. Reaction R01123. No gene is listed for this step.

## Siroheme biosynthesis, glutamyl-tRNA => siroheme (module M00846, partly present)
1. L-Glutamyl-tRNA(Glu) <=> (S)-4-Amino-5-oxopentanoate. L-Glutamyl-tRNA(Glu) + NADPH + H+ <=> (S)-4-Amino-5-oxopentanoate + tRNA(Glu) + NADP+ (R04109, EC 1.2.1.70). Catalysed by glutamyl-tRNA reductase: hemA (EYQ97_09010).
2. (S)-4-Amino-5-oxopentanoate <=> 5-Aminolevulinate. 5-Aminolevulinate <=> (S)-4-Amino-5-oxopentanoate (R02272, EC 5.4.3.8). Catalysed by glutamate-1-semialdehyde 2,1-aminomutase: EYQ97_01020, hemL (EYQ97_08990).
3. 5-Aminolevulinate <=> Porphobilinogen. 2 5-Aminolevulinate <=> Porphobilinogen + 2 H2O (R00036, EC 4.2.1.24). Catalysed by porphobilinogen synthase: hemB (EYQ97_08995).
4. Porphobilinogen <=> Hydroxymethylbilane. 4 Porphobilinogen + H2O <=> Hydroxymethylbilane + 4 Ammonia (R00084, EC 2.5.1.61). Catalysed by hydroxymethylbilane synthase: hemC (EYQ97_09000).
5. Hydroxymethylbilane <=> Uroporphyrinogen III. Hydroxymethylbilane <=> Uroporphyrinogen III + H2O (R03165, EC 4.2.1.75). Catalysed by uroporphyrinogen III methyltransferase / synthase: cobA.
6. Uroporphyrinogen III <=> Precorrin 2. Reaction R03194 (cobA), as in step 1 of module M00924.
7. Precorrin 2 <=> Sirohydrochlorin. Reaction R03947 (EYQ97_09005), as in step 2 of module M00924.
8. Sirohydrochlorin <=> Siroheme. Reaction R02864. No gene is listed for this step.

## Cobalamin biosynthesis, aerobic, uroporphyrinogen III => precorrin 2 => cobyrinate a,c-diamide (module M00925, partly present)
1. Uroporphyrinogen III <=> Precorrin 2. Reaction R03194 (cobA), as in step 1 of module M00924.
2. Precorrin 2 <=> Precorrin 3A. S-Adenosyl-L-methionine + Precorrin 2 <=> S-Adenosyl-L-homocysteine + Precorrin 3A + H+ (R03948, EC 2.1.1.130). Catalysed by precorrin-2/cobalt-factor-2 C20-methyltransferase: cobI.
3. Precorrin 3A <=> Precorrin 3B. Reaction R05217. No gene is listed for this step.
4. Precorrin 3B <=> Precorrin 4. S-Adenosyl-L-methionine + Precorrin 3B <=> S-Adenosyl-L-homocysteine + Precorrin 4 (R05180, EC 2.1.1.131). Catalysed by precorrin-3B C17-methyltransferase / cobalt-factor III methyltransferase: cobJ.
5. Precorrin 4 <=> Precorrin 5. S-Adenosyl-L-methionine + Precorrin 4 <=> S-Adenosyl-L-homocysteine + Precorrin 5 (R05181, EC 2.1.1.133). Catalysed by precorrin-4/cobalt-precorrin-4 C11-methyltransferase: cobM.
6. Precorrin 5 <=> Precorrin 6X. Reaction R05219. No gene is listed for this step.
7. Precorrin 6X <=> Precorrin 6Y. Reaction R05150. No gene is listed for this step.
8. Precorrin 6Y <=> Precorrin 8X. 2 S-Adenosyl-L-methionine + Precorrin 6Y <=> 2 S-Adenosyl-L-homocysteine + Precorrin 8X + CO2 (R05149, EC 2.1.1.132). Catalysed by precorrin-6B C5,15-methyltransferase / cobalt-precorrin-6B C5,C15-methyltransferase: EYQ97_08960.
9. Precorrin 8X <=> Hydrogenobyrinate (R05177, EC 5.4.99.61). Catalysed by precorrin-8X/cobalt-precorrin-8 methylmutase: cbiC.
10. Hydrogenobyrinate <=> Hydrogenobyrinate a,c diamide. Hydrogenobyrinate + 2 L-Glutamine + 2 ATP + 2 H2O <=> Hydrogenobyrinate a,c diamide + 2 Orthophosphate + 2 L-Glutamate + 2 ADP (R05224, EC 6.3.5.9). Catalysed by cobyrinic acid a,c-diamide synthase: EYQ97_08955.
11. Hydrogenobyrinate a,c diamide <=> Cob(II)yrinate a,c diamide. Reaction R05227. No gene is listed for this step.

## Shikimate pathway, phosphoenolpyruvate + erythrose-4P => chorismate (module M00022, partly present)
1. Phosphoenolpyruvate + D-Erythrose 4-phosphate <=> 2-Dehydro-3-deoxy-D-arabino-heptonate 7-phosphate. Phosphoenolpyruvate + D-Erythrose 4-phosphate + H2O <=> 2-Dehydro-3-deoxy-D-arabino-heptonate 7-phosphate + Orthophosphate (R01826, EC 2.5.1.54). Catalysed by 3-deoxy-7-phosphoheptulonate synthase: EYQ97_12680; 3-deoxy-7-phosphoheptulonate synthase: aroF (EYQ97_15280).
2. 2-Dehydro-3-deoxy-D-arabino-heptonate 7-phosphate <=> 3-Dehydroquinate. 2-Dehydro-3-deoxy-D-arabino-heptonate 7-phosphate <=> 3-Dehydroquinate + Orthophosphate (R03083, EC 4.2.3.4). Catalysed by 3-dehydroquinate synthase: aroB (EYQ97_06575).
3. 3-Dehydroquinate <=> 3-Dehydroshikimate. 3-Dehydroquinate <=> 3-Dehydroshikimate + H2O (R03084, EC 4.2.1.10). Catalysed by 3-dehydroquinate dehydratase I: EYQ97_09800; 3-dehydroquinate dehydratase II: aroQ (EYQ97_09745).
4. 3-Dehydroshikimate <=> Shikimate. Reaction R02413. No gene is listed for this step.
5. Shikimate <=> Shikimate 3-phosphate. ATP + Shikimate <=> ADP + Shikimate 3-phosphate (R02412, EC 2.7.1.71). Catalysed by shikimate kinase: EYQ97_01265, EYQ97_09705.
6. Shikimate 3-phosphate <=> 5-O-(1-Carboxyvinyl)-3-phosphoshikimate. Phosphoenolpyruvate + Shikimate 3-phosphate <=> Orthophosphate + 5-O-(1-Carboxyvinyl)-3-phosphoshikimate (R03460, EC 2.5.1.19). Catalysed by 3-phosphoshikimate 1-carboxyvinyltransferase: aroA (EYQ97_11600).
7. 5-O-(1-Carboxyvinyl)-3-phosphoshikimate <=> Chorismate. 5-O-(1-Carboxyvinyl)-3-phosphoshikimate <=> Chorismate + Orthophosphate (R01714, EC 4.2.3.5). Catalysed by chorismate synthase: EYQ97_12595.

## Methionine biosynthesis, aspartate => homoserine => methionine (module M00017, partly present)
1. L-Aspartate <=> 4-Phospho-L-aspartate. Reaction R00480 (EYQ97_02020, EYQ97_07970), as in step 1 of module M00527.
2. 4-Phospho-L-aspartate <=> L-Aspartate 4-semialdehyde. Reaction R02291 (asd), as in step 2 of module M00527.
3. L-Aspartate 4-semialdehyde <=> L-Homoserine. L-Homoserine + NAD+ <=> L-Aspartate 4-semialdehyde + NADH + H+ (R01773, EC 1.1.1.3). Catalysed by homoserine dehydrogenase: EYQ97_02010, EYQ97_13390. Alternatively: L-Homoserine + NADP+ <=> L-Aspartate 4-semialdehyde + NADPH + H+ (R01775, EC 1.1.1.3). Catalysed by homoserine dehydrogenase: EYQ97_02010, EYQ97_13390.
4. L-Homoserine <=> O-Succinyl-L-homoserine. Succinyl-CoA + L-Homoserine <=> CoA + O-Succinyl-L-homoserine (R01777, EC 2.3.1.46). Catalysed by homoserine O-succinyltransferase/O-acetyltransferase: metA (EYQ97_12480).
5. O-Succinyl-L-homoserine <=> L-Cystathionine. Reaction R03260. No gene is listed for this step.
6. From the product of step 3: L-Homoserine <=> O-Phospho-L-homoserine. Reaction R01771. No gene is listed for this step.
7. O-Phospho-L-homoserine <=> L-Cystathionine. Reaction R13363. No gene is listed for this step.
8. L-Cystathionine <=> L-Homocysteine. Reaction R01286. No gene is listed for this step.
9. L-Homocysteine <=> L-Methionine. 5-Methyltetrahydrofolate + L-Homocysteine <=> Tetrahydrofolate + L-Methionine (R00946, EC 2.1.1.13). Catalysed by 5-methyltetrahydrofolate--homocysteine methyltransferase: EYQ97_14485.

## Pimeloyl-ACP biosynthesis, BioC-BioH pathway, malonyl-ACP => pimeloyl-ACP (module M00572, partly present)
1. Malonyl-[acyl-carrier protein] <=> Malonyl-[acp] methyl ester. Reaction R09543. No gene is listed for this step.
2. Malonyl-[acp] methyl ester <=> 3-Ketoglutaryl-[acp] methyl ester. Malonyl-[acp] methyl ester + Malonyl-[acyl-carrier protein] <=> 3-Ketoglutaryl-[acp] methyl ester + CO2 + Acyl-carrier protein (R10115, EC 2.3.1.179). Catalysed by 3-oxoacyl-[acyl-carrier-protein] synthase II: fabF.
3. 3-Ketoglutaryl-[acp] methyl ester <=> 3-Hydroxyglutaryl-[acp] methyl ester. 3-Ketoglutaryl-[acp] methyl ester + NADPH + H+ <=> 3-Hydroxyglutaryl-[acp] methyl ester + NADP+ (R10116, EC 1.1.1.100). Catalysed by 3-oxoacyl-[acyl-carrier protein] reductase: fabG, EYQ97_02035, EYQ97_10910.
4. 3-Hydroxyglutaryl-[acp] methyl ester <=> Enoylglutaryl-[acp] methyl ester. 3-Hydroxyglutaryl-[acp] methyl ester <=> Enoylglutaryl-[acp] methyl ester + H2O (R10117, EC 4.2.1.59). Catalysed by 3-hydroxyacyl-[acyl-carrier-protein] dehydratase: fabZ.
5. Enoylglutaryl-[acp] methyl ester <=> Glutaryl-[acp] methyl ester. Reaction R10118. No gene is listed for this step.
6. Glutaryl-[acp] methyl ester <=> 3-Ketopimeloyl-[acp] methyl ester. Glutaryl-[acp] methyl ester + Malonyl-[acyl-carrier protein] <=> 3-Ketopimeloyl-[acp] methyl ester + CO2 + Acyl-carrier protein (R10119, EC 2.3.1.179). Catalysed by 3-oxoacyl-[acyl-carrier-protein] synthase II: fabF.
7. 3-Ketopimeloyl-[acp] methyl ester <=> 3-Hydroxypimeloyl-[acp] methyl ester. 3-Ketopimeloyl-[acp] methyl ester + NADPH + H+ <=> 3-Hydroxypimeloyl-[acp] methyl ester + NADP+ (R10120, EC 1.1.1.100). Catalysed by 3-oxoacyl-[acyl-carrier protein] reductase: fabG, EYQ97_02035, EYQ97_10910.
8. 3-Hydroxypimeloyl-[acp] methyl ester <=> Enoylpimeloyl-[acp] methyl ester. 3-Hydroxypimeloyl-[acp] methyl ester <=> Enoylpimeloyl-[acp] methyl ester + H2O (R10121, EC 4.2.1.59). Catalysed by 3-hydroxyacyl-[acyl-carrier-protein] dehydratase: fabZ.
9. Enoylpimeloyl-[acp] methyl ester <=> Pimeloyl-[acyl-carrier protein] methyl ester. Reaction R10122. No gene is listed for this step.
10. Pimeloyl-[acyl-carrier protein] methyl ester <=> Pimeloyl-[acyl-carrier protein]. Reaction R09725. No gene is listed for this step.

## UDP-MurNAc biosynthesis, Fru-6P => UDP-MurNAc (module M00995, partly present)
1. D-Fructose 6-phosphate <=> D-Glucosamine 6-phosphate. L-Glutamine + D-Fructose 6-phosphate <=> L-Glutamate + D-Glucosamine 6-phosphate (R00768, EC 2.6.1.16). Catalysed by glutamine---fructose-6-phosphate transaminase (isomerizing): glmS (EYQ97_13180).
2. D-Glucosamine 6-phosphate <=> alpha-D-Glucosamine 1-phosphate. alpha-D-Glucosamine 1-phosphate <=> D-Glucosamine 6-phosphate (R02060, EC 5.4.2.10). Catalysed by phosphoglucosamine mutase: EYQ97_05155.
3. alpha-D-Glucosamine 1-phosphate <=> N-Acetyl-alpha-D-glucosamine 1-phosphate. Acetyl-CoA + alpha-D-Glucosamine 1-phosphate <=> CoA + N-Acetyl-alpha-D-glucosamine 1-phosphate (R05332, EC 2.3.1.157). Catalysed by glucosamine-1-phosphate N-acetyltransferase: EYQ97_08005.
4. N-Acetyl-alpha-D-glucosamine 1-phosphate <=> UDP-N-acetyl-alpha-D-glucosamine. Reaction R00416. No gene is listed for this step.
5. UDP-N-acetyl-alpha-D-glucosamine <=> UDP-N-acetyl-3-(1-carboxyvinyl)-D-glucosamine. Phosphoenolpyruvate + UDP-N-acetyl-alpha-D-glucosamine <=> UDP-N-acetyl-3-(1-carboxyvinyl)-D-glucosamine + Orthophosphate (R00660, EC 2.5.1.7). Catalysed by UDP-N-acetylglucosamine 1-carboxyvinyltransferase: EYQ97_01270.
6. UDP-N-acetyl-3-(1-carboxyvinyl)-D-glucosamine <=> UDP-N-acetylmuramate. UDP-N-acetylmuramate + NAD+ <=> UDP-N-acetyl-3-(1-carboxyvinyl)-D-glucosamine + NADH + H+ (R03191, EC 1.3.1.98). Catalysed by UDP-N-acetylmuramate dehydrogenase: murB (EYQ97_03475). Alternatively: UDP-N-acetylmuramate + NADP+ <=> UDP-N-acetyl-3-(1-carboxyvinyl)-D-glucosamine + NADPH + H+ (R03192, EC 1.3.1.98). Catalysed by UDP-N-acetylmuramate dehydrogenase: murB.

## Guanine ribonucleotide biosynthesis, IMP => GDP,GTP (module M00050, partly present)
1. IMP <=> Xanthosine 5'-phosphate. IMP + NAD+ + H2O <=> Xanthosine 5'-phosphate + NADH + H+ (R01130, EC 1.1.1.205). Catalysed by IMP dehydrogenase: guaB (EYQ97_05110).
2. Xanthosine 5'-phosphate <=> GMP. ATP + Xanthosine 5'-phosphate + Ammonia <=> AMP + Diphosphate + GMP (R01230, EC 6.3.5.2). Catalysed by GMP synthase (glutamine-hydrolysing): guaA (EYQ97_16600). Alternatively: ATP + Xanthosine 5'-phosphate + L-Glutamine + H2O <=> AMP + Diphosphate + GMP + L-Glutamate (R01231, EC 6.3.5.2). Catalysed by GMP synthase (glutamine-hydrolysing): guaA.
3. GMP <=> GDP. ATP + GMP <=> ADP + GDP (R00332, EC 2.7.4.8). Catalysed by guanylate kinase: EYQ97_10395.
4. GDP <=> GTP. Reaction R00330. No gene is listed for this step.

## Deoxyribonucleotide biosynthesis, ADP/GDP/CDP/UDP => dATP/dGTP/dCTP/dUTP (module M00053, partly present)
1. ADP <=> dADP. dADP + Thioredoxin disulfide + H2O <=> Thioredoxin + ADP (R02017, EC 1.17.4.1). Catalysed by ribonucleoside-diphosphate reductase alpha chain: EYQ97_01310; ribonucleoside-diphosphate reductase beta chain: EYQ97_01305.
2. dADP <=> dATP. Reaction R01137. No gene is listed for this step.
3. New starting compound: GDP <=> dGDP. dGDP + Thioredoxin disulfide + H2O <=> GDP + Thioredoxin (R02019, EC 1.17.4.1). Catalysed by ribonucleoside-diphosphate reductase alpha chain: EYQ97_01310; ribonucleoside-diphosphate reductase beta chain: EYQ97_01305.
4. dGDP <=> dGTP. Reaction R01857. No gene is listed for this step.
5. New starting compound: CDP <=> dCDP. dCDP + Thioredoxin disulfide + H2O <=> Thioredoxin + CDP (R02024, EC 1.17.4.1). Catalysed by ribonucleoside-diphosphate reductase alpha chain: EYQ97_01310; ribonucleoside-diphosphate reductase beta chain: EYQ97_01305.
6. dCDP <=> dCTP. Reaction R02326. No gene is listed for this step.
7. New starting compound: UDP <=> dUDP. dUDP + Thioredoxin disulfide + H2O <=> Thioredoxin + UDP (R02018, EC 1.17.4.1). Catalysed by ribonucleoside-diphosphate reductase alpha chain: EYQ97_01310; ribonucleoside-diphosphate reductase beta chain: EYQ97_01305.
8. dUDP <=> dUTP. Reaction R02331. No gene is listed for this step.

## Citrate cycle, first carbon oxidation, oxaloacetate => 2-oxoglutarate (module M00010, partly present)
1. Oxaloacetate + Acetyl-CoA <=> Citrate. Citrate + CoA <=> Acetyl-CoA + H2O + Oxaloacetate (R00351, EC 2.3.3.5). Catalysed by 2-methylcitrate synthase: EYQ97_04220, EYQ97_13415.
2. Citrate <=> Isocitrate. Reaction R01325 then R01900 or R01324. No gene is listed for this step.
3. Isocitrate <=> 2-Oxoglutarate. Isocitrate + NADP+ <=> Oxalosuccinate + NADPH + H+ (R01899, EC 1.1.1.42). Catalysed by isocitrate dehydrogenase: EYQ97_04135. Then: Oxalosuccinate <=> 2-Oxoglutarate + CO2 (R00268, EC 1.1.1.42). Catalysed by isocitrate dehydrogenase: EYQ97_04135. Alternatively: Isocitrate + NADP+ <=> 2-Oxoglutarate + CO2 + NADPH + H+ (R00267, EC 1.1.1.42). Catalysed by isocitrate dehydrogenase: EYQ97_04135.

## Semi-phosphorylative Entner-Doudoroff pathway, gluconate => glycerate-3P (module M00308, partly present)
1. D-Gluconic acid <=> 2-Dehydro-3-deoxy-D-gluconate. Reaction R01538. No gene is listed for this step.
2. 2-Dehydro-3-deoxy-D-gluconate <=> 2-Dehydro-3-deoxy-6-phospho-D-gluconate. ATP + 2-Dehydro-3-deoxy-D-gluconate <=> ADP + 2-Dehydro-3-deoxy-6-phospho-D-gluconate (R01541, EC 2.7.1.45). Catalysed by 2-dehydro-3-deoxygluconokinase: EYQ97_15335.
3. 2-Dehydro-3-deoxy-6-phospho-D-gluconate <=> D-Glyceraldehyde 3-phosphate + Pyruvate (R05605, EC 4.1.2.14). Catalysed by 2-dehydro-3-deoxyphosphogluconate aldolase / (4S)-4-hydroxy-2-oxoglutarate aldolase: EYQ97_11085, eda (EYQ97_15340).
4. D-Glyceraldehyde 3-phosphate <=> 3-Phospho-D-glyceroyl phosphate. Reaction R01061 (gap), as in step 6 of module M00001.
5. 3-Phospho-D-glyceroyl phosphate <=> 3-Phospho-D-glycerate. Reaction R01512 (EYQ97_10675), as in step 7 of module M00001.

## Pyrimidine deoxyribonucleotide biosynthesis, UDP => dTTP (module M00938, partly present)
1. UDP <=> dUDP. Reaction R02018 (EYQ97_01310, EYQ97_01305), as in step 7 of module M00053.
2. dUDP <=> dUTP. Reaction R02331. No gene is listed for this step.
3. dUTP <=> dUMP. dUTP + H2O <=> dUMP + Diphosphate (R02100, EC 3.6.1.23). Catalysed by dUTP diphosphatase: EYQ97_00225.
4. dUMP <=> dTMP. dUMP + 5,10-Methylenetetrahydrofolate <=> Dihydrofolate + dTMP (R02101, EC 2.1.1.45). Catalysed by thymidylate synthase: thyA (EYQ97_04575).
5. dTMP <=> dTDP. ATP + dTMP <=> ADP + dTDP (R02094, EC 2.7.4.9). Catalysed by dTMP kinase: EYQ97_17105.
6. dTDP <=> dTTP. Reaction R02093. No gene is listed for this step.

## Phenylalanine biosynthesis, chorismate => phenylpyruvate => phenylalanine (module M00024, partly present)
1. Chorismate <=> Prephenate (R01715, EC 5.4.99.5). Catalysed by chorismate mutase: EYQ97_02005; chorismate mutase / prephenate dehydratase: EYQ97_13130.
2. Prephenate <=> Phenylpyruvate. Prephenate <=> Phenylpyruvate + H2O + CO2 (R01373, EC 4.2.1.51). Catalysed by chorismate mutase / prephenate dehydratase: EYQ97_13130.
3. Phenylpyruvate <=> L-Phenylalanine. L-Phenylalanine + 2-Oxoglutarate <=> Phenylpyruvate + L-Glutamate (R00694, EC 2.6.1.1, 2.6.1.9). Catalysed by histidinol-phosphate aminotransferase: EYQ97_04560; aspartate aminotransferase: EYQ97_04555.

## Tyrosine biosynthesis, chorismate => HPP => tyrosine (module M00025, partly present)
1. Chorismate <=> Prephenate. Reaction R01715 (EYQ97_02005, EYQ97_13130), as in step 1 of module M00024.
2. Prephenate <=> 3-(4-Hydroxyphenyl)pyruvate. Prephenate + NAD+ <=> 3-(4-Hydroxyphenyl)pyruvate + CO2 + NADH + H+ (R01728, EC 1.3.1.12). Catalysed by prephenate dehydrogenase: EYQ97_11605.
3. 3-(4-Hydroxyphenyl)pyruvate <=> L-Tyrosine. L-Tyrosine + 2-Oxoglutarate <=> 3-(4-Hydroxyphenyl)pyruvate + L-Glutamate (R00734, EC 2.6.1.1, 2.6.1.9). Catalysed by histidinol-phosphate aminotransferase: EYQ97_04560; aspartate aminotransferase: EYQ97_04555.

## C10-C20 isoprenoid biosynthesis, bacteria (module M00364, partly present)
1. Dimethylallyl diphosphate + Isopentenyl diphosphate <=> Geranyl diphosphate. Dimethylallyl diphosphate + Isopentenyl diphosphate <=> Diphosphate + Geranyl diphosphate (R01658, EC 2.5.1.1). Catalysed by geranylgeranyl diphosphate synthase, type II: EYQ97_09625.
2. Geranyl diphosphate + Isopentenyl diphosphate <=> trans,trans-Farnesyl diphosphate. Geranyl diphosphate + Isopentenyl diphosphate <=> Diphosphate + trans,trans-Farnesyl diphosphate (R02003, EC 2.5.1.10). Catalysed by geranylgeranyl diphosphate synthase, type II: EYQ97_09625.
3. trans,trans-Farnesyl diphosphate + Isopentenyl diphosphate <=> Geranylgeranyl diphosphate. trans,trans-Farnesyl diphosphate + Isopentenyl diphosphate <=> Diphosphate + Geranylgeranyl diphosphate (R02061, EC 2.5.1.29). Catalysed by geranylgeranyl diphosphate synthase, type II: EYQ97_09625.

## Adenine ribonucleotide biosynthesis, IMP => ADP,ATP (module M00049, partly present)
1. IMP <=> N6-(1,2-Dicarboxyethyl)-AMP. GTP + IMP + L-Aspartate <=> GDP + Orthophosphate + N6-(1,2-Dicarboxyethyl)-AMP (R01135, EC 6.3.4.4). Catalysed by adenylosuccinate synthase: EYQ97_13120.
2. N6-(1,2-Dicarboxyethyl)-AMP <=> AMP. N6-(1,2-Dicarboxyethyl)-AMP <=> Fumarate + AMP (R01083, EC 4.3.2.2). Catalysed by adenylosuccinate lyase: EYQ97_13225.
3. AMP <=> ADP. ATP + AMP <=> 2 ADP (R00127, EC 2.7.4.3). Catalysed by adenylate kinase: EYQ97_01800.
4. ADP <=> ATP. Reaction R00331. No gene is listed for this step.

## Pyrimidine ribonucleotide biosynthesis, UMP => UDP/UTP,CDP/CTP (module M00052, partly present)
1. UMP <=> UDP. ATP + UMP <=> ADP + UDP (R00158, EC 2.7.4.22). Catalysed by uridylate kinase: pyrH (EYQ97_08645).
2. UDP <=> UTP. Reaction R00156. No gene is listed for this step.
3. UTP <=> CTP. ATP + UTP + Ammonia <=> ADP + Orthophosphate + CTP (R00571, EC 6.3.4.2). Catalysed by CTP synthase: EYQ97_02365. Alternatively: ATP + UTP + L-Glutamine + H2O <=> ADP + Orthophosphate + CTP + L-Glutamate (R00573, EC 6.3.4.2). Catalysed by CTP synthase: EYQ97_02365.
4. CTP <=> CDP. Reaction R00570. No gene is listed for this step.

## Isoleucine biosynthesis, pyruvate => 2-oxobutanoate (module M00535, partly present)
1. Pyruvate <=> (R)-2-Methylmalate. Reaction R07399. No gene is listed for this step.
2. (R)-2-Methylmalate <=> 2-Methylmaleate. (R)-2-Methylmalate <=> 2-Methylmaleate + H2O (R03896, EC 4.2.1.35). Catalysed by 3-isopropylmalate/(R)-2-methylmalate dehydratase large subunit: EYQ97_11435, EYQ97_11445; 3-isopropylmalate/(R)-2-methylmalate dehydratase small subunit: EYQ97_11440, EYQ97_11450.
3. 2-Methylmaleate <=> D-erythro-3-Methylmalate. 2-Methylmaleate + H2O <=> D-erythro-3-Methylmalate (R03898, EC 4.2.1.35). Catalysed by 3-isopropylmalate/(R)-2-methylmalate dehydratase large subunit: EYQ97_11435, EYQ97_11445; 3-isopropylmalate/(R)-2-methylmalate dehydratase small subunit: EYQ97_11440, EYQ97_11450.
4. D-erythro-3-Methylmalate <=> 2-Oxobutanoate. 2-Oxobutanoate + CO2 + NADH + H+ <=> D-erythro-3-Methylmalate + NAD+ (R00994, EC 1.1.1.85). Catalysed by 3-isopropylmalate dehydrogenase: leuB.

## Cysteine biosynthesis, methionine => cysteine (module M00609, partly present)
1. L-Methionine <=> S-Adenosyl-L-methionine. Orthophosphate + Diphosphate + S-Adenosyl-L-methionine <=> ATP + L-Methionine + H2O (R00177, EC 2.5.1.6). Catalysed by S-adenosylmethionine synthetase: EYQ97_01280, EYQ97_02950.
2. S-Adenosyl-L-methionine <=> S-Adenosyl-L-homocysteine. Reaction R10404. No gene is listed for this step.
3. S-Adenosyl-L-homocysteine <=> S-Ribosyl-L-homocysteine. S-Adenosyl-L-homocysteine + H2O <=> S-Ribosyl-L-homocysteine + Adenine (R00194, EC 3.2.2.9). Catalysed by adenosylhomocysteine nucleosidase: EYQ97_00205.
4. S-Ribosyl-L-homocysteine <=> L-Homocysteine. S-Ribosyl-L-homocysteine <=> (S)-4,5-Dihydroxypentane-2,3-dione + L-Homocysteine (R01291, EC 4.4.1.21). Catalysed by S-ribosylhomocysteine lyase: EYQ97_10850.
5. L-Homocysteine <=> L-Cystathionine. Reaction R10305. No gene is listed for this step.
6. L-Cystathionine <=> L-Cysteine. Reaction R01001. No gene is listed for this step.

## Serine biosynthesis, glycerate-3P => serine (module M00020, partly present)
1. 3-Phospho-D-glycerate <=> 3-Phosphonooxypyruvate. 3-Phospho-D-glycerate + NAD+ <=> 3-Phosphonooxypyruvate + NADH + H+ (R01513, EC 1.1.1.95). Catalysed by D-3-phosphoglycerate dehydrogenase / 2-oxoglutarate reductase: EYQ97_04040, EYQ97_05450, EYQ97_07405, EYQ97_12475, EYQ97_15345, EYQ97_15565, EYQ97_16785.
2. 3-Phosphonooxypyruvate <=> O-Phospho-L-serine. O-Phospho-L-serine + 2-Oxoglutarate <=> 3-Phosphonooxypyruvate + L-Glutamate (R04173, EC 2.6.1.52). Catalysed by phosphoserine aminotransferase: serC (EYQ97_07400).
3. O-Phospho-L-serine <=> L-Serine. Reaction R00582. No gene is listed for this step.

## Glycogen degradation, glycogen => glucose-6P (module M00855, partly present)
1. Starch <=> D-Glucose 1-phosphate. Starch + Orthophosphate <=> Amylose + D-Glucose 1-phosphate (R02111, EC 2.4.1.1). Catalysed by glycogen phosphorylase: glgP (EYQ97_06440); 4-alpha-glucanotransferase: malQ (EYQ97_14605).
2. D-Glucose 1-phosphate <=> D-Glucose 6-phosphate (R08639, EC 5.4.2.2). Catalysed by phosphoglucomutase: EYQ97_00235.

## Further reactions
* Hexanoyl-CoA <=> trans-Hex-2-enoyl-CoA. Hexanoyl-CoA + FAD <=> trans-Hex-2-enoyl-CoA + FADH2 (R04751, EC 1.3.8.1). Catalysed by butyryl-CoA dehydrogenase: EYQ97_00770, EYQ97_06795, EYQ97_07925, EYQ97_11665, EYQ97_11995.
